AGORA2 Streptococcus pneumoniae GA13494: Terpenoid backbone biosynthesis
Organism: Streptococcus pneumoniae GA13494
10 reactions and 1 gene.

reaction | equation | compartment | EC | gene rule | PMID
DXPS: 1-deoxy-D-xylulose 5-phosphate synthase | Glyceraldehyde 3-phosphate + H+ + Pyruvate → CO2 + 1-deoxy-D-xylulose 5-phosphate | cytosol | 4.1.3.37 | - | -
DXPRIi: 1-deoxy-D-xylulose reductoisomerase | 1-deoxy-D-xylulose 5-phosphate + H+ + NADPH → 2-C-methyl-D-erythritol 4-phosphate + NADP+ | cytosol | 1.1.1.267 | - | -
MEPCT: 2-C-methyl-D-erythritol 4-phosphate cytidylyltransferase | 2-C-methyl-D-erythritol 4-phosphate + CTP + H+ → 4-(cytidine 5-diphospho)-2-C-methyl-D-erythritol + Diphosphate | cytosol | 2.7.7.60 | SPAR31_RS10260 | -
CDPMEK: 4-(cytidine 5-diphospho)-2-C-methyl-D-erythritol kinase | 4-(cytidine 5-diphospho)-2-C-methyl-D-erythritol + ATP → 2-phospho-4-(cytidine 5-diphospho)-2-C-methyl-D-erythritol + ADP + H+ | cytosol | 2.7.1.148 | - | -
MECDPS: 2-C-methyl-D-erythritol 2,4-cyclodiphosphate synthase | 2-phospho-4-(cytidine 5-diphospho)-2-C-methyl-D-erythritol → 2-C-methyl-D-erythritol 2,4-cyclodiphosphate + CMP | cytosol | 4.6.1.12 | - | -
MECDPDH2: 2C-methyl-D-erythritol 2,4 cyclodiphosphate dehydratase | 2-C-methyl-D-erythritol 2,4-cyclodiphosphate + NADH → 1-hydroxy-2-methyl-2-(E)-butenyl 4-diphosphate + H2O + NAD+ | cytosol | 1.17.7.1 | - | -
DMPPS: 1-hydroxy-2-methyl-2-(E)-butenyl 4-diphosphate reductase (dmpp) | 1-hydroxy-2-methyl-2-(E)-butenyl 4-diphosphate + H+ + NADH → Dimethylallyl diphosphate + H2O + NAD+ | cytosol | 1.17.1.2 | - | -
IPFPHS: Hexaprenyl-pyrophosphate-synthase | Farnesyl diphosphate + 3 Isopentenyl diphosphate → all-trans-Hexaprenyl diphosphate + 3 Diphosphate | cytosol | 2.5.1.83 | - | -
HEXTT: trans-hexaprenyltranstransferase | all-trans-Hexaprenyl diphosphate + Isopentenyl diphosphate → all-trans-Heptaprenyl diphosphate + Diphosphate | cytosol | 2.5.1.30 | - | -
HETT: all-trans-Heptaprenyltransferase | all-trans-Heptaprenyl diphosphate + Isopentenyl diphosphate → all-trans-Octaprenyl diphosphate + Diphosphate | cytosol | 2.5.1.90 | - | -